Lactobacillus delbrueckii subsp. delbrueckii strain TUA4408L (Tjmoutinho/Lactobacillus): Porphyrin and chlorophyll metabolism
Organism: Lactobacillus delbrueckii subsp. delbrueckii
16 reactions and 2 genes.
The model file names no subsystems; reactions are grouped by the subsystem or pathway that their identifiers have in BiGG, VMH, KEGG or MetaCyc, so a group may be only a fragment of its pathway.

- 2 H2O + 2 ATP + 2 L-Glutamine + Cobyrinate <=> 2 ADP + 2 Phosphate + 2 L-Glutamate + 2 H+ + Cob(II)yrinate diamide in the cytosol. cobyrinate:L-glutamine amido-ligase (ADP-forming) (EC 6.3.5.11), encoded by 83684_._7_._peg_._1292.
- ATP + L-Glutamate + tRNA-Glu => PPi + AMP + H+ + L-Glutamyl-tRNA-Glu in the cytosol. L-Glutamate:tRNA(Glu) ligase (AMP-forming) (EC 6.1.1.17, 6.1.1.24), encoded by 83684_._7_._peg_._580.
- ATP + H+ + Cobinamide => Triphosphate + Adenosyl cobinamide in the cytosol. ATP:cobinamide Cobeta-adenosyltransferase (EC 2.5.1.17), no gene assigned.
- ATP + Adenosyl cobinamide => ADP + H+ + Adenosyl cobinamide phosphate in the cytosol. Adenosyl cobinamide kinase (EC 2.7.1.156), no gene assigned.
- GTP + Adenosyl cobinamide phosphate => PPi + H+ + Adenosylcobinamide-GDP in the cytosol. Adenosyl cobinamide phosphate guanyltransferase (EC 2.7.7.62), no gene assigned.
- alpha-Ribazole + Adenosylcobinamide-GDP => H+ + GMP + Calomide in the cytosol. Adenosylcobalamin 5'-phosphate synthase (EC 2.7.8.26), no gene assigned.
- 2 H2O + 4 fe3 => O2 + 4 H+ + 4 Fe2+ in the cytosol. Fe(II):oxygen oxidoreductase (EC 1.16.3.1), no gene assigned.
- Sirohydrochlorin + Fe2+ => 2 H+ + Siroheme in the cytosol. S-Adenosyl-L-methionine:uroporphyrin-III C-methyltransferase (EC 4.99.1.4), no gene assigned.
- Nicotinate ribonucleotide + Dimethylbenzimidazole => H+ + Niacin + alpha-Ribazole 5'-phosphate in the cytosol. Nicotinate-nucleotide:dimethylbenzimidazole phospho-D-ribosyltransferase (EC 2.4.2.21), no gene assigned.
- H2O + alpha-Ribazole 5'-phosphate => Phosphate + alpha-Ribazole in the cytosol. alpha-ribazole 5-phosphate phosphatase (EC 3.1.3.73), no gene assigned.
- Heme + 2 H+ => Protoporphyrin + Fe2+ in the cytosol. protoheme ferro-lyase (protoporphyrin-forming) (EC 4.99.1.1), no gene assigned.
- 6 H2O + 2 Protoporphyrin => 3 O2 + 2 ProtoporphyrinogenIX in the cytosol. Protoporphyrinogen-IX:oxygen oxidoreductase (EC 1.3.3.4), no gene assigned.
- 2 H2O + 2 CO2 + ProtoporphyrinogenIX => O2 + 2 H+ + CoproporphyrinogenIII in the cytosol. Coproporphyrinogen:oxygen oxidoreductase(decarboxylating) (EC 1.3.3.3), no gene assigned.
- 4 CO2 + CoproporphyrinogenIII => 4 H+ + UroporphyrinogenIII in the cytosol. Uroporphyrinogen-III carboxy-lyase (EC 4.1.1.37), no gene assigned.
- 2 S-Adenosyl-L-methionine + UroporphyrinogenIII => 2 S-Adenosyl-homocysteine + H+ + Precorrin 2 in the cytosol. S-Adenosyl-L-methionine:uroporphyrin-III C-methyltransferase (EC 2.1.1.107), no gene assigned.
- NAD + Precorrin 2 => NADH + 2 H+ + Sirohydrochlorin in the cytosol. S-Adenosyl-L-methionine:uroporphyrin-III C-methyltransferase (EC 1.3.1.76), no gene assigned.